Glycerophospholipid metabolism in Bdellovibrio bacteriovorus W
Subsystem of KBase model GCF_000525675.1, a genome-scale metabolic model of Bdellovibrio bacteriovorus W. It holds 87 reactions and 13 genes.
The model file names no subsystems; reactions are grouped by the subsystem or pathway that their identifiers have in BiGG, VMH, KEGG or MetaCyc, so a group may be only a fragment of its pathway.

- H2O + 1-Acyl-sn-glycero-3-phosphoethanolamine hexadec-9-enoyl ⇌ H+ + Glycerophosphoethanolamine + hexadecenoate in the cytosol. Lysophospholipase L1 (2-acylglycerophosphoethanolamine, n-C16:1) (periplasm) (EC 3.1.1.5), encoded by BDW_RS11295 and BDW_RS07700.
- H2O + 2-Acyl-sn-glycero-3-phosphoethanolamine dodecanoyl ⇌ H+ + Glycerophosphoethanolamine + ddca in the cytosol. Lysophospholipase L2 (2-acylglycerophosphoethanolamine, n-C12:0) (EC 3.1.1.5), encoded by BDW_RS11295 and BDW_RS07700.
- H2O + L-2-Lysophosphatidylethanolamine ⇌ H+ + Glycerophosphoethanolamine + octadecenoate in the cytosol. Lysophospholipase L1 (2-acylglycerophosphoethanolamine, n-C18:1) (periplasm) (EC 3.1.1.5), encoded by BDW_RS11295 and BDW_RS07700.
- H2O + 2-Acyl-sn-glycero-3-phosphoethanolamine (n-C16:0) ⇌ H+ + Palmitate + Glycerophosphoethanolamine in the cytosol. Lysophospholipase L2 (2-acylglycerophosphoethanolamine, n-C16:0) (EC 3.1.1.5), encoded by BDW_RS11295 and BDW_RS07700.
- H2O + 1-hexadecanoyl-sn-glycerol 3-phosphate ⇌ 2 H+ + Glycerol-3-phosphate + Palmitate in the cytosol. Lysophospholipase L1 (2-acylglycerophosphotidate, n-C16:0) (periplasm) (EC 3.1.1.5), encoded by BDW_RS11295 and BDW_RS07700.
- H2O + 2-dodecanoyl-sn-glycerol 3-phosphate ⇌ 2 H+ + Glycerol-3-phosphate + ddca in the cytosol. Lysophospholipase L2 (2-acylglycerophosphotidate, n-C12:0) (EC 3.1.1.5), encoded by BDW_RS11295 and BDW_RS07700.
- H2O + 1-dodecanoyl-sn-glycerol 3-phosphate ⇌ H+ + Glycerol-3-phosphate + ddca in the cytosol. Lysophospholipase L1 (2-acylglycerophosphotidate, n-C12:0) (periplasm) (EC 3.1.1.5), encoded by BDW_RS11295 and BDW_RS07700.
- H2O + 2-octadec-11-enoyl-sn-glycerol 3-phosphate ⇌ 2 H+ + Glycerol-3-phosphate + octadecenoate in the cytosol. Lysophospholipase L2 (2-acylglycerophosphotidate, n-C18:1) (EC 3.1.1.5), encoded by BDW_RS11295 and BDW_RS07700.
- H2O + 1-octadec-11-enoyl-sn-glycerol 3-phosphate ⇌ 2 H+ + Glycerol-3-phosphate + octadecenoate in the cytosol. Lysophospholipase L1 (2-acylglycerophosphotidate, n-C18:1) (periplasm) (EC 3.1.1.5), encoded by BDW_RS11295 and BDW_RS07700.
- Glycerol-3-phosphate + CDP-1,2-dihexadecanoylglycerol ⇌ CMP + Phosphatidylglycerophosphate dihexadecanoyl in the cytosol. Phosphatidylglycerol synthase (n-C16:0) (EC 2.7.8.5), encoded by BDW_RS06775.
- H2O + Phosphatidylglycerophosphate dihexadecanoyl → Phosphate + H+ + Phosphatidylglycerol dihexadecanoyl in the cytosol. phosphatidylglycerol phosphate phosphatase (n-C16:0) (EC 3.1.3.27), encoded by BDW_RS01765.
- Glycerol-3-phosphate + CDP-1,2-dioctadec-11-enoylglycerol ⇌ CMP + Phosphatidylglycerophosphate dioctadec-11-enoyl in the cytosol. Phosphatidylglycerol synthase (n-C18:1) (EC 2.7.8.5), encoded by BDW_RS06775.
- H2O + Phosphatidylglycerophosphate dioctadec-11-enoyl → Phosphate + H+ + Phosphatidylglycerol dioctadec-11-enoyl in the cytosol. phosphatidylglycerol phosphate phosphatase (n-C18:1) (EC 3.1.3.27), encoded by BDW_RS01765.
- H2O + 2-octadecanoyl-sn-glycerol 3-phosphate ⇌ 2 H+ + Glycerol-3-phosphate + ocdca in the cytosol. Lysophospholipase L2 (2-acylglycerophosphotidate, n-C18:0) (EC 3.1.1.5), encoded by BDW_RS11295 and BDW_RS07700.
- H2O + 1-octadecanoyl-sn-glycerol 3-phosphate ⇌ H+ + Glycerol-3-phosphate + ocdca in the cytosol. Lysophospholipase L1 (2-acylglycerophosphotidate, n-C18:0) (periplasm) (EC 3.1.1.5), encoded by BDW_RS11295 and BDW_RS07700.
- H2O + 2-hexadec-9-enoyl-sn-glycerol 3-phosphate ⇌ 2 H+ + Glycerol-3-phosphate + hexadecenoate in the cytosol. Lysophospholipase L2 (2-acylglycerophosphotidate, n-C16:1) (EC 3.1.1.5), encoded by BDW_RS11295 and BDW_RS07700.
- Glycerol-3-phosphate + CDP-1,2-dioctadecanoylglycerol ⇌ CMP + Phosphatidylglycerophosphate dioctadecanoyl in the cytosol. Phosphatidylglycerol synthase (n-C18:0) (EC 2.7.8.5), encoded by BDW_RS06775.
- H2O + Phosphatidylglycerophosphate dioctadecanoyl → Phosphate + H+ + Phosphatidylglycerol dioctadecanoyl in the cytosol. phosphatidylglycerol phosphate phosphatase (n-C18:0) (EC 3.1.3.27), encoded by BDW_RS01765.
- H2O + 2-hexadecanoyl-sn-glycerol 3-phosphate ⇌ 2 H+ + Glycerol-3-phosphate + Palmitate in the cytosol. Lysophospholipase L2 (2-acylglycerophosphotidate, n-C16:0) (EC 3.1.1.5), encoded by BDW_RS11295 and BDW_RS07700.
- Glycerol-3-phosphate + CDP-1,2-ditetradec-7-enoylglycerol ⇌ CMP + Phosphatidylglycerophosphate ditetradec-7-enoyl in the cytosol. Phosphatidylglycerol synthase (n-C14:1) (EC 2.7.8.5), encoded by BDW_RS06775.
- H2O + Phosphatidylglycerophosphate ditetradec-7-enoyl → Phosphate + H+ + Phosphatidylglycerol ditetradec-7-enoyl in the cytosol. phosphatidylglycerol phosphate phosphatase (n-C14:1) (EC 3.1.3.27), encoded by BDW_RS01765.
- H2O + 2-tetradecanoyl-sn-glycerol 3-phosphate ⇌ 2 H+ + Glycerol-3-phosphate + Myristic acid in the cytosol. Lysophospholipase L2 (2-acylglycerophosphotidate, n-C14:0) (EC 3.1.1.5), encoded by BDW_RS11295 and BDW_RS07700.
- Glycerol-3-phosphate + CDP-1,2-ditetradecanoylglycerol ⇌ CMP + Phosphatidylglycerophosphate ditetradecanoyl in the cytosol. Phosphatidylglycerol synthase (n-C14:0) (EC 2.7.8.5), encoded by BDW_RS06775.
- H2O + Phosphatidylglycerophosphate ditetradecanoyl → Phosphate + H+ + Phosphatidylglycerol ditetradecanoyl in the cytosol. phosphatidylglycerol phosphate phosphatase (n-C14:0) (EC 3.1.3.27), encoded by BDW_RS01765.
- H2O + 1-hexadec-9-enoyl-sn-glycerol 3-phosphate ⇌ 2 H+ + Glycerol-3-phosphate + hexadecenoate in the cytosol. Lysophospholipase L1 (2-acylglycerophosphotidate, n-C16:1) (periplasm) (EC 3.1.1.5), encoded by BDW_RS11295 and BDW_RS07700.
- H2O + 1-tetradecanoyl-sn-glycerol 3-phosphate ⇌ H+ + Glycerol-3-phosphate + Myristic acid in the cytosol. Lysophospholipase L1 (2-acylglycerophosphotidate, n-C14:0) (periplasm) (EC 3.1.1.5), encoded by BDW_RS11295 and BDW_RS07700.
- Glycerol-3-phosphate + CDP-1,2-didodecanoylglycerol ⇌ CMP + Phosphatidylglycerophosphate didodecanoyl in the cytosol. Phosphatidylglycerol synthase (n-C12:0) (EC 2.7.8.5), encoded by BDW_RS06775.
- H2O + Phosphatidylglycerophosphate didodecanoyl → Phosphate + H+ + Phosphatidylglycerol didodecanoyl in the cytosol. phosphatidylglycerol phosphate phosphatase (n-C14:0) (EC 3.1.3.27), encoded by BDW_RS01765.
- Glycerol-3-phosphate + CDP-1,2-dihexadec-9-enoylglycerol ⇌ CMP + Phosphatidylglycerophosphate dihexadec-9-enoyl in the cytosol. Phosphatidylglycerol synthase (n-C16:1) (EC 2.7.8.5), encoded by BDW_RS06775.
- H2O + Phosphatidylglycerophosphate dihexadec-9-enoyl → Phosphate + H+ + Phosphatidylglycerol dihexadec-9-enoyl in the cytosol. phosphatidylglycerol phosphate phosphatase (n-C16:1) (EC 3.1.3.27), encoded by BDW_RS01765.
- H2O + 2-Acyl-sn-glycero-3-phosphoethanolamine tetradecanoyl ⇌ H+ + Glycerophosphoethanolamine + Myristic acid in the cytosol. Lysophospholipase L2 (2-acylglycerophosphoethanolamine, n-C14:0) (EC 3.1.1.5), encoded by BDW_RS11295 and BDW_RS07700.
- H2O + 2-Acyl-sn-glycero-3-phosphoethanolamine octadec-11-enoyl ⇌ H+ + Glycerophosphoethanolamine + octadecenoate in the cytosol. Lysophospholipase L2 (2-acylglycerophosphoethanolamine, n-C18:1) (EC 3.1.1.5), encoded by BDW_RS11295 and BDW_RS07700.
- H2O + 2-Acyl-sn-glycero-3-phosphoethanolamine (n-C18:0) ⇌ H+ + Glycerophosphoethanolamine + ocdca in the cytosol. Lysophospholipase L2 (2-acylglycerophosphoethanolamine, n-C18:0) (EC 3.1.1.5), encoded by BDW_RS11295 and BDW_RS07700.
- H2O + 1-Acyl-sn-glycero-3-phosphoethanolamine tetradecanoyl ⇌ H+ + Glycerophosphoethanolamine + Myristic acid in the cytosol. Lysophospholipase L1 (2-acylglycerophosphoethanolamine, n-C14:0) (periplasm) (EC 3.1.1.5), encoded by BDW_RS11295 and BDW_RS07700.
- H2O + 1-Acyl-sn-glycero-3-phosphoethanolamine dodecanoyl ⇌ H+ + Glycerophosphoethanolamine + ddca in the cytosol. Lysophospholipase L1 (2-acylglycerophosphoethanolamine, n-C12:0) (periplasm) (EC 3.1.1.5), encoded by BDW_RS11295 and BDW_RS07700.
- H2O + Glycerophosphoethanolamine → H+ + Glycerol-3-phosphate + Aminoethanol in the cytosol. sn-Glycero-3-phosphoethanolamine glycerophosphohydrolase (EC 3.1.4.2, 3.1.4.46), encoded by BDW_RS14150.
- H2O + 1-Acyl-sn-glycero-3-phosphoethanolamine hexadecanoyl ⇌ H+ + Palmitate + Glycerophosphoethanolamine in the cytosol. Lysophospholipase L1 (2-acylglycerophosphoethanolamine, n-C16:0) (periplasm) (EC 3.1.1.5), encoded by BDW_RS11295 and BDW_RS07700.
- H2O + 1-Acyl-sn-glycero-3-phosphoglycerol hexadecanoyl ⇌ H+ + Palmitate + Glycerophosphoglycerol in the cytosol. Lysophospholipase L1 (2-acylglycerophosphoglycerol, n-C16:0) (periplasm) (EC 3.1.1.5), encoded by BDW_RS11295 and BDW_RS07700.
- H2O + 2-Acyl-sn-glycero-3-phosphoglycerol hexadecanoyl ⇌ H+ + Palmitate + Glycerophosphoglycerol in the cytosol. Lysophospholipase L2 (2-acylglycerophosphoglycerol, n-C16:0) (EC 3.1.1.5), encoded by BDW_RS11295 and BDW_RS07700.
- H2O + Glycerophosphoglycerol → H+ + Glycerol-3-phosphate + Glycerol in the cytosol. Glycerophosphodiester phosphodiesterase (Glycerophosphoglycerol) (EC 3.1.4.46), encoded by BDW_RS14150.
- H2O + 1-Acyl-sn-glycero-3-phosphoglycerol hexadec-9-enoyl ⇌ H+ + Glycerophosphoglycerol + hexadecenoate in the cytosol. Lysophospholipase L1 (2-acylglycerophosphoglycerol, n-C16:1) (periplasm) (EC 3.1.1.5), encoded by BDW_RS11295 and BDW_RS07700.
- H2O + 2-Acyl-sn-glycero-3-phosphoglycerol dodecanoyl ⇌ H+ + ddca + Glycerophosphoglycerol in the cytosol. Lysophospholipase L2 (2-acylglycerophosphoglycerol, n-C12:0) (EC 3.1.1.5), encoded by BDW_RS11295 and BDW_RS07700.
- H2O + 1-Acyl-sn-glycero-3-phosphoglycerol dodecanoyl ⇌ H+ + ddca + Glycerophosphoglycerol in the cytosol. Lysophospholipase L1 (2-acylglycerophosphoglycerol, n-C12:0) (periplasm) (EC 3.1.1.5), encoded by BDW_RS11295 and BDW_RS07700.
- H2O + 1-Acyl-sn-glycero-3-phosphoglycerol octadecanoyl ⇌ H+ + ocdca + Glycerophosphoglycerol in the cytosol. Lysophospholipase L1 (2-acylglycerophosphoglycerol, n-C18:0) (periplasm) (EC 3.1.1.5), encoded by BDW_RS11295 and BDW_RS07700.
- H2O + 2-Acyl-sn-glycero-3-phosphoglycerol octadecanoyl ⇌ H+ + ocdca + Glycerophosphoglycerol in the cytosol. Lysophospholipase L2 (2-acylglycerophosphoglycerol, n-C18:0) (EC 3.1.1.5), encoded by BDW_RS11295 and BDW_RS07700.
- H2O + 1-Acyl-sn-glycero-3-phosphoglycerol tetradec-7-enoyl ⇌ H+ + Glycerophosphoglycerol + tetradecenoate in the cytosol. Lysophospholipase L1 (2-acylglycerophosphoglycerol, n-C14:1) (periplasm) (EC 3.1.1.5), encoded by BDW_RS11295 and BDW_RS07700.
- H2O + 2-Acyl-sn-glycero-3-phosphoglycerol tetradecanoyl ⇌ H+ + Glycerophosphoglycerol + Myristic acid in the cytosol. Lysophospholipase L2 (2-acylglycerophosphoglycerol, n-C14:0) (EC 3.1.1.5), encoded by BDW_RS11295 and BDW_RS07700.
- H2O + 2-Acyl-sn-glycero-3-phosphoglycerol octadec-11-enoyl ⇌ H+ + Glycerophosphoglycerol + octadecenoate in the cytosol. Lysophospholipase L2 (2-acylglycerophosphoglycerol, n-C18:1) (EC 3.1.1.5), encoded by BDW_RS11295 and BDW_RS07700.
- H2O + 1-Acyl-sn-glycero-3-phosphoglycerol tetradecanoyl ⇌ H+ + Glycerophosphoglycerol + Myristic acid in the cytosol. Lysophospholipase L1 (2-acylglycerophosphoglycerol, n-C14:0) (periplasm) (EC 3.1.1.5), encoded by BDW_RS11295 and BDW_RS07700.
- H2O + 1-Acyl-sn-glycero-3-phosphoglycerol octadec-11-enoyl ⇌ H+ + Glycerophosphoglycerol + octadecenoate in the cytosol. Lysophospholipase L1 (2-acylglycerophosphoglycerol, n-C18:1) (periplasm) (EC 3.1.1.5), encoded by BDW_RS11295 and BDW_RS07700.
- H2O + 2-Acyl-sn-glycero-3-phosphoglycerol hexadec-9-enoyl ⇌ H+ + Glycerophosphoglycerol + hexadecenoate in the cytosol. Lysophospholipase L2 (2-acylglycerophosphoglycerol, n-C16:1) (EC 3.1.1.5), encoded by BDW_RS11295 and BDW_RS07700.
- H2O + 2-Acyl-sn-glycero-3-phosphoethanolamine hexadec-9-enoyl ⇌ H+ + Glycerophosphoethanolamine + hexadecenoate in the cytosol. Lysophospholipase L2 (2-acylglycerophosphoethanolamine, n-C16:1) (EC 3.1.1.5), encoded by BDW_RS11295 and BDW_RS07700.
- H2O + 1-Acyl-sn-glycero-3-phosphoethanolamine tetradec-7-enoyl ⇌ H+ + Glycerophosphoethanolamine + tetradecenoate in the cytosol. Lysophospholipase L1 (2-acylglycerophosphoethanolamine, n-C14:1) (periplasm) (EC 3.1.1.5), encoded by BDW_RS11295 and BDW_RS07700.
- H+ + Myristoyl-ACP + 1-tetradecanoyl-sn-glycerol 3-phosphate → ACP + 1,2-ditetradecanoyl-sn-glycerol 3-phosphate in the cytosol. 1-tetradecanoyl-sn-glycerol 3-phosphate O-acyltransferase (n-C14:0) (EC 2.3.1.51), encoded by BDW_RS01260 and BDW_RS10410 and BDW_RS08055 and BDW_RS09640.
- CTP + 1,2-ditetradecanoyl-sn-glycerol 3-phosphate ⇌ PPi + H+ + CDP-1,2-ditetradecanoylglycerol in the cytosol. CDP-diacylglycerol synthetase (n-C14:0) (EC 2.7.7.41), encoded by BDW_RS10405 and BDW_RS13590.
- L-Serine + CDP-1,2-ditetradecanoylglycerol → CMP + 2 H+ + phosphatidylserine ditetradecanoyl in the cytosol. Phosphatidylserine syntase (n-C14:0) (EC 2.7.8.8), encoded by BDW_RS01705.
- 2 H+ + phosphatidylserine ditetradecanoyl ⇌ CO2 + phosphatidylethanolamine ditetradecanoyl in the cytosol. Phosphatidylserine decarboxylase (n-C14:0) (EC 4.1.1.65), encoded by BDW_RS08015.
- H+ + Dodecanoyl-ACP + 1-dodecanoyl-sn-glycerol 3-phosphate → ACP + 1,2-didodecanoyl-sn-glycerol 3-phosphate in the cytosol. 1-tetradecanoyl-sn-glycerol 3-phosphate O-acyltransferase (n-C12:0) (EC 2.3.1.51), encoded by BDW_RS01260 and BDW_RS10410 and BDW_RS08055 and BDW_RS09640.
- CTP + 1,2-didodecanoyl-sn-glycerol 3-phosphate ⇌ PPi + H+ + CDP-1,2-didodecanoylglycerol in the cytosol. CDP-diacylglycerol synthetase (n-C12:0) (EC 2.7.7.41), encoded by BDW_RS10405 and BDW_RS13590.
- L-Serine + CDP-1,2-didodecanoylglycerol → CMP + 2 H+ + phosphatidylserine didodecanoyl in the cytosol. Phosphatidylserine syntase (n-C12:0) (EC 2.7.8.8), encoded by BDW_RS01705.
- 2 H+ + phosphatidylserine didodecanoyl ⇌ CO2 + phosphatidylethanolamine didodecanoyl in the cytosol. Phosphatidylserine decarboxylase (n-C12:0) (EC 4.1.1.65), encoded by BDW_RS08015.
- H2O + Glycerophosphocholine → H+ + Glycerol-3-phosphate + Choline in the cytosol. sn-Glycero-3-phosphocholine glycerophosphohydrolase (EC 3.1.4.2, 3.1.4.46), encoded by BDW_RS14150.
- H+ + Palmitoyl-ACP + 1-hexadecanoyl-sn-glycerol 3-phosphate → ACP + 1,2-dihexadecanoyl-sn-glycerol 3-phosphate in the cytosol. 1-hexadecanoyl-sn-glycerol 3-phosphate O-acyltransferase (n-C16:0) (EC 2.3.1.51), encoded by BDW_RS01260 and BDW_RS10410 and BDW_RS08055 and BDW_RS09640.
- CTP + 1,2-dihexadecanoyl-sn-glycerol 3-phosphate ⇌ PPi + H+ + CDP-1,2-dihexadecanoylglycerol in the cytosol. CDP-diacylglycerol synthetase (n-C16:0) (EC 2.7.7.41), encoded by BDW_RS10405 and BDW_RS13590.
- L-Serine + CDP-1,2-dihexadecanoylglycerol → CMP + 2 H+ + phosphatidylserine dihexadecanoyl in the cytosol. Phosphatidylserine syntase (n-C16:0) (EC 2.7.8.8), encoded by BDW_RS01705.
- 2 H+ + phosphatidylserine dihexadecanoyl ⇌ CO2 + phosphatidylethanolamine dihexadecanoyl in the cytosol. Phosphatidylserine decarboxylase (n-C16:0) (EC 4.1.1.65), encoded by BDW_RS08015.
- H2O + 1-tetradec-7-enoyl-sn-glycerol 3-phosphate → 2 H+ + Glycerol-3-phosphate + tetradecenoate in the cytosol. Lysophospholipase L1 (2-acylglycerophosphotidate, n-C14:1) (periplasm) (EC 3.1.1.5), encoded by BDW_RS11295 and BDW_RS07700.
- H+ + Tetradecenoyl-ACP + 1-tetradec-7-enoyl-sn-glycerol 3-phosphate → ACP + 1,2-ditetradec-7-enoyl-sn-glycerol 3-phosphate in the cytosol. 1-tetradec-7-enoyl-sn-glycerol 3-phosphate O-acyltransferase (n-C14:1) (EC 2.3.1.51), encoded by BDW_RS01260 and BDW_RS10410 and BDW_RS08055 and BDW_RS09640.
- CTP + 1,2-ditetradec-7-enoyl-sn-glycerol 3-phosphate ⇌ PPi + H+ + CDP-1,2-ditetradec-7-enoylglycerol in the cytosol. CDP-diacylglycerol synthetase (n-C14:1) (EC 2.7.7.41), encoded by BDW_RS10405 and BDW_RS13590.
- L-Serine + CDP-1,2-ditetradec-7-enoylglycerol → CMP + 2 H+ + phosphatidylserine ditetradec-7-enoyl in the cytosol. Phosphatidylserine syntase (n-C14:1) (EC 2.7.8.8), encoded by BDW_RS01705.
- 2 H+ + phosphatidylserine ditetradec-7-enoyl ⇌ CO2 + phosphatidylethanolamine ditetradec-7-enoyl in the cytosol. Phosphatidylserine decarboxylase (n-C14:1) (EC 4.1.1.65), encoded by BDW_RS08015.
- H2O + 2-Acyl-sn-glycero-3-phosphoglycerol tetradec-7-enoyl → H+ + Glycerophosphoglycerol + tetradecenoate in the cytosol. Lysophospholipase L2 (2-acylglycerophosphoglycerol, n-C14:1) (EC 3.1.1.5), encoded by BDW_RS11295 and BDW_RS07700.
- H+ + Octadecenoyl-ACP + 1-octadec-11-enoyl-sn-glycerol 3-phosphate → ACP + 1,2-dioctadec-11-enoyl-sn-glycerol 3-phosphate in the cytosol. 1-octadec-7-enoyl-sn-glycerol 3-phosphate O-acyltransferase (n-C18:1) (EC 2.3.1.51), encoded by BDW_RS01260 and BDW_RS10410 and BDW_RS08055 and BDW_RS09640.
- CTP + 1,2-dioctadec-11-enoyl-sn-glycerol 3-phosphate ⇌ PPi + H+ + CDP-1,2-dioctadec-11-enoylglycerol in the cytosol. CDP-diacylglycerol synthetase (n-C18:1) (EC 2.7.7.41), encoded by BDW_RS10405 and BDW_RS13590.
- L-Serine + CDP-1,2-dioctadec-11-enoylglycerol → CMP + 2 H+ + phosphatidylserine dioctadec-11-enoyl in the cytosol. Phosphatidylserine syntase (n-C18:1) (EC 2.7.8.8), encoded by BDW_RS01705.
- 2 H+ + phosphatidylserine dioctadec-11-enoyl ⇌ CO2 + phosphatidylethanolamine dioctadec-11-enoyl in the cytosol. Phosphatidylserine decarboxylase (n-C18:1) (EC 4.1.1.65), encoded by BDW_RS08015.
- H2O + 2-Acyl-sn-glycero-3-phosphoethanolamine tetradec-7-enoyl → H+ + Glycerophosphoethanolamine + tetradecenoate in the cytosol. Lysophospholipase L2 (2-acylglycerophosphoethanolamine, n-C14:1) (EC 3.1.1.5), encoded by BDW_RS11295 and BDW_RS07700.
- 2 H+ + Octadecanoyl-ACP + 1-octadecanoyl-sn-glycerol 3-phosphate → ACP + 1,2-dioctadecanoyl-sn-glycerol 3-phosphate in the cytosol. 1-octadecanoyl-sn-glycerol 3-phosphate O-acyltransferase (n-C18:0) (EC 2.3.1.51), encoded by BDW_RS01260 and BDW_RS10410 and BDW_RS08055 and BDW_RS09640.
- CTP + 1,2-dioctadecanoyl-sn-glycerol 3-phosphate ⇌ PPi + H+ + CDP-1,2-dioctadecanoylglycerol in the cytosol. CDP-diacylglycerol synthetase (n-C18:0) (EC 2.7.7.41), encoded by BDW_RS10405 and BDW_RS13590.
- L-Serine + CDP-1,2-dioctadecanoylglycerol → CMP + 2 H+ + phosphatidylserine dioctadecanoyl in the cytosol. Phosphatidylserine syntase (n-C18:0) (EC 2.7.8.8), encoded by BDW_RS01705.
- 2 H+ + phosphatidylserine dioctadecanoyl ⇌ CO2 + phosphatidylethanolamine dioctadecanoyl in the cytosol. Phosphatidylserine decarboxylase (n-C18:0) (EC 4.1.1.65), encoded by BDW_RS08015.
- H+ + Hexadecenoyl-ACP + 1-hexadec-9-enoyl-sn-glycerol 3-phosphate → ACP + 1,2-dihexadec-9-enoyl-sn-glycerol 3-phosphate in the cytosol. 1-hexadec-7-enoyl-sn-glycerol 3-phosphate O-acyltransferase (n-C16:1) (EC 2.3.1.51), encoded by BDW_RS01260 and BDW_RS10410 and BDW_RS08055 and BDW_RS09640.
- CTP + 1,2-dihexadec-9-enoyl-sn-glycerol 3-phosphate ⇌ PPi + H+ + CDP-1,2-dihexadec-9-enoylglycerol in the cytosol. CDP-diacylglycerol synthetase (n-C16:1) (EC 2.7.7.41), encoded by BDW_RS10405 and BDW_RS13590.
- L-Serine + CDP-1,2-dihexadec-9-enoylglycerol → CMP + 2 H+ + phosphatidylserine dihexadec-9-enoyl in the cytosol. Phosphatidylserine syntase (n-C16:1) (EC 2.7.8.8), encoded by BDW_RS01705.
- 2 H+ + phosphatidylserine dihexadec-9-enoyl ⇌ CO2 + phosphatidylethanolamine dihexadec-9enoyl in the cytosol. Phosphatidylserine decarboxylase (n-C16:1) (EC 4.1.1.65), encoded by BDW_RS08015.
- H2O + H+ + L-2-Lysophosphatidylethanolamine → Glycerophosphoethanolamine + ocdca in the cytosol. Lysophospholipase L1 (2-acylglycerophosphoethanolamine, n-C18:0) (periplasm) (EC 3.1.1.5), encoded by BDW_RS11295 and BDW_RS07700.
- H2O + 2-tetradec-7-enoyl-sn-glycerol 3-phosphate → 2 H+ + Glycerol-3-phosphate + tetradecenoate in the cytosol. Lysophospholipase L2 (2-acylglycerophosphotidate, n-C14:1) (EC 3.1.1.5), encoded by BDW_RS11295 and BDW_RS07700.